Butirosin and neomycin biosynthesis in Listeria monocytogenes serotype 4b (strain F2365)
Subsystem of Path2Models BMID000000140507, a genome-scale metabolic model of Listeria monocytogenes serotype 4b (strain F2365). It holds 3 reactions and 2 genes.
The model assigns no subsystems; reactions are grouped by the KEGG pathway of their KEGG reaction, so a group may be only a fragment of its pathway. Arrows are two-way because the pipeline did not curate directions.

1. ATP:D-glucose 6-phosphotransferase, EC 2.7.1.1, 2.7.1.2
   H(+) + beta-D-glucose 6-phosphate(2-) + ADP <=> ATP + D-glucopyranose  (intracellular)
   Genes: LMOf2365_1356

2. FMNH2:NADP+ oxidoreductase, EC 1.5.1.-, 1.5.1.29, 1.5.1.38, 1.5.1.39
   2 H(+) + flavin mononucleotide + NADPH <=> FMNH2 + NADP(+)  (intracellular)
   Genes: LMOf2365_2321

3. FMNH2:NAD+ oxidoreductase, EC 1.5.1.-, 1.5.1.29, 1.5.1.39, 1.5.1.41, 1.5.1.42
   2 H(+) + NADH(2-) + flavin mononucleotide <=> FMNH2 + NAD(+)  (intracellular)
   Genes: LMOf2365_2321